AGORA2 Escherichia coli O104 H4 str 11 04080: Plant polysaccharide degradation
Organism: Escherichia coli O104 H4 str 11 04080
6 reactions and 6 genes.

- Apigenin 7-O-beta-D-glucoside + UDP-apiose ⇌ Apigenin 7-O-[beta-D-apiosyl-(1->2)-beta-D-glucoside] + proton + UDP in the cytosol. UDP-apiose:apigenin 7-O-beta-D-glucoside 2-O-beta-D-apiofuranosyltransferase, encoded by BAE59_RS15040.
- L-arabinose + ATP ⇌ ADP + beta-L-Arabinose 1-phosphate in the cytosol. ATP:L-arabinose 1-phosphotransferase, encoded by BAE59_RS09890 or WP_000144117.1.
- Water + Melibiose → D-Galactose + D-glucose in the cytosol. a-galactosidase (melibiose) (EC 3.2.1.22), encoded by BAE59_RS11045.
- Water + Stachyose ⇌ D-Galactose + Raffinose in the cytosol. a-galactosidase (stachyose) (EC 3.2.1.22), encoded by BAE59_RS11045.
- Water + Raffinose → D-Galactose + Sucrose in the cytosol. Raffinose galactohydrolase (EC 3.2.1.22), encoded by BAE59_RS11045.
- Water + Sucrose → D-Fructose + D-glucose in the cytosol. sucrose hydrolyzing enzyme (EC 3.2.1.26), encoded by WP_000649004.1 or BAE59_RS16595.